One subsystem of clustergrams (jdtibochab/sensitivityAnalysis), a genome-scale metabolic model of Saccharomyces cerevisiae S288C: 35 reactions and 37 genes.

reaction | equation | compartment | EC | gene rule | PMID
Alanyl-tRNA synthetase | L-Alanine + ATP + TRNA(Ala) => L-Alanyl-tRNA(Ala) + AMP + Diphosphate | cytosol | 6.1.1.7 | ALA1 [YOR335C] | -
Arginyl-tRNA synthetase | L-Arginine + ATP + TRNA(Arg) => AMP + L-Arginyl-tRNA(Arg) + Diphosphate | cytosol | 6.1.1.19 | YDR341C | -
Arginyl tRNA synthetase  mitochondrial | L-Arginine + ATP + TRNA(Arg) => AMP + L-Arginyl-tRNA(Arg) + Diphosphate | mitochondrion | 6.1.1.19 | MSR1 [YHR091C] | -
Asparaginyl-tRNA synthetase | L-Asparagine + ATP + TRNA(Asn) => AMP + L-Asparaginyl-tRNA(Asn) + Diphosphate | cytosol | 6.1.1.22 | DED81 [YHR019C] | -
Asparaginyl tRNA synthetase  miotchondrial | L-Asparagine + ATP + TRNA(Asn) => AMP + L-Asparaginyl-tRNA(Asn) + Diphosphate | mitochondrion | 6.1.1.22 | SLM5 [YCR024C] | -
Aspartyl-tRNA synthetase | L-Aspartate + ATP + TRNA(Asp) => AMP + L-Aspartyl-tRNA(Asp) + Diphosphate | cytosol | 6.1.1.12, 6.1.1.23 | DPS1 [YLL018C] | -
Aspartyl tRNA synthetase  mitochondrial | L-Aspartate + ATP + TRNA(Asp) => AMP + L-Aspartyl-tRNA(Asp) + Diphosphate | mitochondrion | 6.1.1.12, 6.1.1.23 | MSD1 [YPL104W] | -
Cysteinyl-tRNA synthetase | ATP + L-Cysteine + TRNA(Cys) => AMP + L-Cysteinyl-tRNA(Cys) + Diphosphate | cytosol | 6.1.1.15, 6.1.1.16 | CRS1 [YNL247W] | -
Glutaminyl-tRNA synthetase | ATP + L-Glutamine + TRNA(Gln) => AMP + L-Glutaminyl-tRNA(Gln) + Diphosphate | cytosol | 6.1.1.18 | GLN4 [YOR168W] | -
Glutamyl-tRNA synthetase | ATP + L-Glutamate + TRNA (Glu) => AMP + L-Glutamyl-tRNA(Glu) + Diphosphate | cytosol | 6.1.1, 6.1.1.17, 6.1.1.24 | GUS1 [YGL245W] | -
Glutamyl tRNA synthetase  mitochondrial | ATP + L-Glutamate + TRNA (Glu) => AMP + L-Glutamyl-tRNA(Glu) + Diphosphate | mitochondrion | 6.1.1, 6.1.1.17, 6.1.1.24 | MSE1 [YOL033W] | -
Glycyl-tRNA synthetase | ATP + Glycine + TRNA(Gly) => AMP + Glycyl-tRNA(Gly) + Diphosphate | cytosol | 6.1.1.14 | GRS1 [YBR121C] or GRS2 [YPR081C] | -
Histidyl-tRNA synthetase | ATP + L-Histidine + TRNA(His) => AMP + L-Histidyl-tRNA(His) + Diphosphate | cytosol | 6.1.1.21 | HTS1 [YPR033C] | -
Histidyl tRNA synthetase  mitochondrial | ATP + L-Histidine + TRNA(His) => AMP + L-Histidyl-tRNA(His) + Diphosphate | mitochondrion | 6.1.1.21 | HTS1 [YPR033C] | -
Isoleucyl-tRNA synthetase | ATP + L-Isoleucine + TRNA(Ile) => AMP + L-Isoleucyl-tRNA(Ile) + Diphosphate | cytosol | 6.1.1.5 | ILS1 [YBL076C] | -
Isoleucyl tRNA synthetase  mitochondrial | ATP + L-Isoleucine + TRNA(Ile) => AMP + L-Isoleucyl-tRNA(Ile) + Diphosphate | mitochondrion | 6.1.1.5 | ISM1 [YPL040C] | -
Leucyl-tRNA synthetase | ATP + L-Leucine + TRNA(Leu) => AMP + L-Leucyl-tRNA(Leu) + Diphosphate | cytosol | 6.1.1.4 | CDC60 [YPL160W] | -
Leucyl tRNA synthetase  mitochondrial | ATP + L-Leucine + TRNA(Leu) => AMP + L-Leucyl-tRNA(Leu) + Diphosphate | mitochondrion | 6.1.1.4 | NAM2 [YLR382C] | -
Lysyl-tRNA synthetase | ATP + L-Lysine + TRNA(Lys) => AMP + L-Lysine-tRNA (Lys) + Diphosphate | cytosol | 6.1.1.6 | KRS1 [YDR037W] | -
Lysyl tRNA synthetase  mitochondrial | ATP + L-Lysine + TRNA(Lys) => AMP + L-Lysine-tRNA (Lys) + Diphosphate | mitochondrion | 6.1.1.6 | MSK1 [YNL073W] | -
Methionyl-tRNA synthetase | ATP + L-Methionine + TRNA(Met) => AMP + L-Methionyl-tRNA (Met) + Diphosphate | cytosol | 6.1.1.10 | MES1 [YGR264C] | -
Methionyl tRNA synthetase  mitochondrial | ATP + L-Methionine + TRNA(Met) => AMP + L-Methionyl-tRNA (Met) + Diphosphate | mitochondrion | 6.1.1.10 | MSM1 [YGR171C] | -
Methionyl tRNA formyltransferase  mitochondrial | 10-Formyltetrahydrofolate + L-Methionyl-tRNA (Met) => N-Formylmethionyl-tRNA + H+ + 5,6,7,8-Tetrahydrofolate | mitochondrion | 2.1.2.9 | FMT1 [YBL013W] | -
Phenylalanyl-tRNA synthetase | ATP + L-Phenylalanine + TRNA(Phe) => AMP + L-Phenylalanyl-tRNA(Phe) + Diphosphate | cytosol | 6.1.1.20 | FRS2 [YFL022C] and FRS1 [YLR060W] | -
Phenylalanyl tRNA synthetase  mitochondrial | ATP + L-Phenylalanine + TRNA(Phe) => AMP + L-Phenylalanyl-tRNA(Phe) + Diphosphate | mitochondrion | 6.1.1.20 | MSF1 [YPR047W] | -
Prolyl-tRNA synthetase | ATP + L-Proline + TRNA(Pro) => AMP + Diphosphate + L-Prolyl-tRNA(Pro) | cytosol | 6.1.1.15 | AIM10 [YER087W] or YHR020W | -
Seryl-tRNA synthetase | ATP + L-Serine + TRNA(Ser) => AMP + Diphosphate + L-Seryl-tRNA(Ser) | cytosol | 6.1.1.11 | DIA4 [YHR011W] or SES1 [YDR023W] | -
Threonyl-tRNA synthetase | ATP + L-Threonine + TRNA(Thr) => AMP + Diphosphate + L-Threonyl-tRNA(Thr) | cytosol | 6.1.1.3 | THS1 [YIL078W] | -
Threonyl tRNA synthetase  mitochondrial | ATP + L-Threonine + TRNA(Thr) => AMP + Diphosphate + L-Threonyl-tRNA(Thr) | mitochondrion | 6.1.1.3 | MST1 [YKL194C] | -
Tryptophanyl-tRNA synthetase | ATP + TRNA(Trp) + L-Tryptophan => AMP + Diphosphate + L-Tryptophanyl-tRNA(Trp) | cytosol | 6.1.1.2 | WRS1 [YOL097C] | -
Tryptophanyl tRNA synthetase  mitochondrial | ATP + TRNA(Trp) + L-Tryptophan => AMP + Diphosphate + L-Tryptophanyl-tRNA(Trp) | mitochondrion | 6.1.1.2 | MSW1 [YDR268W] | -
Tyrosyl-tRNA synthetase | ATP + TRNA(Tyr) + L-Tyrosine => AMP + Diphosphate + L-Tyrosyl-tRNA(Tyr) | cytosol | 6.1.1.1 | TYS1 [YGR185C] | -
Tyrosyl tRNA synthetase  mitochondrial | ATP + TRNA(Tyr) + L-Tyrosine => AMP + Diphosphate + L-Tyrosyl-tRNA(Tyr) | mitochondrion | 6.1.1.1 | MSY1 [YPL097W] | -
Valyl-tRNA synthetase | ATP + TRNA(Val) + L-Valine => AMP + Diphosphate + L-Valyl-tRNA(Val) | cytosol | 6.1.1.9 | VAS1 [YGR094W] | -
Valyl tRNA synthetase  mitochondrial | ATP + TRNA(Val) + L-Valine => AMP + Diphosphate + L-Valyl-tRNA(Val) | mitochondrion | 6.1.1.9 | VAS1 [YGR094W] | -

Subsystem: tRNA charging